One subsystem of OCT_reduced_model_CF_WT_P2_Bio143 (LewisLabUCSD/iCHO3K), a genome-scale metabolic model of an organism or community that the file does not name: 15 reactions and 17 genes.

1. Aldose reductase, EC 1.2.1.19, 1.2.1.23, 1.2.1.49
   h2o + NADP+ + methylglyoxal => 2 H+ + NADPH + pyruvate  (cytosol)
   Genes: Akr1b1

2. L-Serine:pyruvate aminotransferase Glycine, serine and threonine metabolism EC:2.6.1.51
   pyruvate + l-serine => l-alanine + hydroxypyruvate  (cytosol)
   Genes: Agxt

3. p-cumic alcohol:NAD+ oxidoreductase Glycine, serine and threonine metabolism EC:1.2.1.8
   h2o + NAD+ + betaine aldehyde <=> 2 H+ + NADH + glycine betaine  (cytosol)
   Genes: Aldh7a1 or Aldh9a1

4. p-Cumic alcohol:NADP+ oxidoreductase Glycine, serine and threonine metabolism EC:1.2.1.8
   h2o + NADP+ + betaine aldehyde <=> 2 H+ + NADPH + glycine betaine  (cytosol)
   Genes: Aldh7a1

5. glycine hydroxymethyltransferase, reversible, mitochondrial, EC 2.1.2.1
   5,6,7,8-tetrahydrofolate + l-serine <=> glycine + h2o + 5,10-methylenetetrahydrofolate  (mitochondrion)
   Genes: Shmt2 or Shmt1

6. 5-aminolevulinate synthase, EC 2.3.1.37
   glycine + H+ + succinyl-coa => CoA + co2 + 5-amino-4-oxopentanoate  (mitochondrion)
   Genes: Alas2 or Alas1

7. glycine-cleavage complex (lipoylprotein), mitochondrial, EC 1.4.4.2
   glycine + H+ + lipoylprotein s2x <=> co2 + s aminomethyldihydrolipoylprotein ch6ns2x  (mitochondrion)
   Genes: Gldc and (Gcsh or LOC100756550)

8. glycine-cleavage complex (lipoylprotein) irreversible, mitochondrial, EC 2.1.2.10
   5,6,7,8-tetrahydrofolate + s aminomethyldihydrolipoylprotein ch6ns2x => ammonium + 5,10-methylenetetrahydrofolate + dihydrolipolprotein h2s2x  (mitochondrion)
   Genes: Amt and (Gcsh or LOC100756550)

9. glycine-cleavage complex (lipoylprotein), mitochondrial, EC 1.8.1.4
   NAD+ + dihydrolipolprotein h2s2x <=> H+ + NADH + lipoylprotein s2x  (mitochondrion)
   Genes: Dld or LOC100774281

10. 2-Oxobutanoate dehydrogenase, cytosolic
   NAD+ + CoA + 2-oxobutanoate => NADH + co2 + propanoyl-coa  (cytosol)

11. phosphoglycerate dehydrogenase, EC 1.1.1.95
   NAD+ + 3-phospho-d-glycerate => H+ + NADH + 3-phosphohydroxypyruvate  (cytosol)
   Genes: Phgdh

12. phosphoserine transaminase, EC 2.6.1.52
   l-glutamate(1-) + 3-phosphohydroxypyruvate => 2-oxoglutarate + o-phospho-l-serine  (cytosol)
   Genes: Psat1

13. phosphoserine phosphatase (L-serine), EC 3.1.3.3
   h2o + o-phospho-l-serine => phosphate + l-serine  (cytosol)
   Genes: Psph

14. glycine hydroxymethyltransferase, reversible, EC 2.1.2.1
   l-serine + 5,6,7,8-tetrahydrofolate <=> h2o + glycine + 5,10-methylenetetrahydrofolate  (cytosol)
   Genes: Shmt1

15. dihydrolipoamide dehydrogenase, EC 1.8.1, 1.8.1.4
   NAD+ + dihydrolipoamide c8h17nos2 <=> H+ + NADH + lipoamide c8h15nos2  (mitochondrion)
   Genes: Dld and (Gcsh or LOC100756550)

Subsystem: GLYCINE, SERINE, ALANINE AND THREONINE METABOLISM